Terpenoid backbone biosynthesis in Faecalibacterium sp. CAG:82
Subsystem of 1262898.0 (lanl/friendlyNets), a genome-scale metabolic model of Faecalibacterium sp. CAG:82. It holds 12 reactions and 5 genes.
The model file names no subsystems; reactions are grouped by the subsystem or pathway that their identifiers have in BiGG, VMH, KEGG or MetaCyc, so a group may be only a fragment of its pathway.

1. 1-Deoxy-D-xylulose-5-phosphate isomeroreductase, EC 1.1.1.267
   2-C-methyl-D-erythritol4-phosphate + NADP ⇌ 1-deoxy-D-xylulose5-phosphate + NADPH + H+  (cytosol)
   Genes: CDC30802.1

2. (R)-Mevalonate:NADP+ oxidoreductase (CoA acylating), EC 1.1.1.34
   2 NADPH + 2 H+ + HMG-CoA → Mevalonic acid + 2 NADP + CoA  (cytosol)

3. CTP: 2-C-Methyl-D-erythritol 4-phosphate cytidylyltransferase, EC 2.7.7.60
   CTP + 2-C-methyl-D-erythritol4-phosphate → PPi + 4--cytidine5-diphospho-2-C-methyl-D-erythritol  (cytosol)

4. ATP:4-(Cytidine 5'-diphospho)-2-C-methyl-D-erythritol 2-phosphotransferase, EC 2.7.1.148
   4--cytidine5-diphospho-2-C-methyl-D-erythritol + ATP → ADP + H+ + 2-phospho-4--cytidine5-diphospho-2-C-methyl-D-erythritol  (cytosol)
   Genes: CDC30924.1

5. 2-Phospho-4-(cytidine 5'-diphospho)-2-C-methyl-D-erythritol CMP-lyase (cyclizing), EC 4.6.1.12
   2-phospho-4--cytidine5-diphospho-2-C-methyl-D-erythritol ⇌ 2-C-methyl-D-erythritol2-4-cyclodiphosphate + CMP  (cytosol)
   Genes: CDC30658.1

6. (E)-4-hydroxy-3-methylbut-2-en-1-yl-diphosphate:oxidized ferredoxinoxidoreductase (hydrating), EC 1.17.7.1
   2 H+ + 2-C-methyl-D-erythritol2-4-cyclodiphosphate + 2 Reducedferredoxin → H2O + 1-Hydroxy-2-methyl-2-butenyl 4-diphosphate + 2 Oxidizedferredoxin  (cytosol)

7. dimethyallyl diphosphate:NADP+ oxidoreductase, EC 1.17.1.2
   NADPH + H+ + 1-Hydroxy-2-methyl-2-butenyl 4-diphosphate → DMAPP + H2O + NADP  (cytosol)

8. Dimethylallyl-diphosphate:isopentenyl-diphosphate, EC 2.5.1.1
   Isopentenyldiphosphate + DMAPP → PPi + H+ + Geranyldiphosphate  (cytosol)

9. Geranyl-diphosphate:isopentenyl-diphosphate geranyltrans-transferase, EC 2.5.1.10
   Geranyldiphosphate + Isopentenyldiphosphate → PPi + H+ + Farnesyldiphosphate  (cytosol)
   Genes: CDC27830.1

10. (2E,6E)-farnesyl-diphosphate:isopentenyl-diphosphate farnesyltranstransferase (adding 4 isopentenyl units), EC 2.5.1.30
   4 Isopentenyldiphosphate + Farnesyldiphosphate → 4 PPi + 4 H+ + all-trans-Heptaprenyl diphosphate  (cytosol)
   Genes: CDC27678.1

11. isopentenyl phosphate kinase, EC 2.7.4.-, 2.7.4.26
   ATP + H+ + Isopentenyl phosphate → ADP + Isopentenyldiphosphate  (cytosol)

12. (2E,6E)-farnesyl-diphosphate:isopentenyl-diphosphate cistransferase (adding 8 isopentenyl units), EC 2.5.1.31
   7 Isopentenyldiphosphate + trans,trans,cis-Geranylgeranyl diphosphate → 7 PPi + 7 H+ + Bactoprenyl diphosphate  (cytosol)

Genes: CDC30802.1, CDC30658.1, CDC30924.1, CDC27830.1, CDC27678.1